# Serine Biosynthesis and Metabolism (PW339864)

Organism: Bacteroides faecis MAJ27
Category: Metabolic
Propagated by homology from PW000809

## Summary
Serine biosynthesis is a major metabolic pathway in E. coli. Its end product, serine, is not only used in protein synthesis, but also as a precursor for the biosynthesis of glycine, cysteine, tryptophan, and phospholipids. In addition, it directly or indirectly serves as a source of one-carbon units for the biosynthesis of various compounds. The biosynthesis of serine starts with 3-phosphoglyceric acid being metabolized by a NAD driven D-3-phosphoglycerate dehydrogenase / α-ketoglutarate reductase resulting in the release of a NADH, a hydrogen ion and a phosphohydroxypyruvic acid. The latter compound then interacts with an L-glutamic acid through a 3-phosphoserine aminotransferase / phosphohydroxythreonine aminotransferase resulting in oxoglutaric acid and DL-D-phosphoserine. The DL-D-phosphoserine can also be imported into the cytoplasm through a phosphonate ABC transporter. The DL-D-phosphoserine is dephosphorylated by interacting with a water molecule through a phosphoserine phosphatase resulting in the release of a phosphate and an L-serine L-serine is then metabolized by being dehydrated through either a L-serine dehydratase 2 or a L-serine dehydratase 1 resulting in the release of a water molecule, a hydrogen ion and a 2-aminoacrylic acid. The latter compound is an isomer of a 2-iminopropanoate which reacts spontaneously with a water molecule and a hydrogen ion resulting in the release of Ammonium and pyruvic acid. Pyruvic acid then interacts with a coenzyme A through a NAD driven pyruvate dehydrogenase complex resulting in the release of a NADH, a carbon dioxide and an acetyl-CoA.